L-tyrosine degradation V (Stickland reaction) in Stanieria cyanosphaera
Subsystem of Stanieria-Cyanosphaera (paromita98/RECONSTRUCTION-OF-GENOME-SCALE-METABOLIC-MODEL), a genome-scale metabolic model of Stanieria cyanosphaera. It holds 12 reactions and 2 genes.

1. L-Tryptophan:2-oxoglutarate aminotransferase, EC 2.6.1.1, 2.6.1.57, 2.6.1.27
   2-Oxoglutarate + L-Tryptophan ⇌ L-Glutamate + Indolepyruvate  (cytosol)
   Genes: NC_019748_1_1946043_1944889
   KEGG R00684; MetaNetX MNXR104947

2. 5-Hydroxy-L-tryptophan:2-oxoglutarate aminotransferase, EC 2.6.1.1, 2.6.1.57, 2.6.1.27
   2-Oxoglutarate + 5-Hydroxy-L-tryptophan ⇌ L-Glutamate + 5-Hydroxyindolepyruvate  (cytosol)
   Genes: NC_019748_1_1946043_1944889
   MetaNetX MNXR107675

3. Indolelactate:NAD+ oxidoreductase, EC 1.1.1.110, 1.1.1.222
   NAD + Indolelactate ⇌ H+ + NADH + Indolepyruvate  (cytosol)
   Genes: NC_019748_1_2325926_2324946
   KEGG R01971; MetaNetX MNXR107253

4. Phenyllactate:NAD+ oxidoreductase, EC 1.1.1.110, 1.1.1.222
   NAD + PLCT ⇌ H+ + NADH + Phenylpyruvate  (cytosol)
   Genes: NC_019748_1_2325926_2324946
   MetaNetX MNXR106955

5. Phenyllactate:NADP+ oxidoreductase, EC 1.1.1.110, 1.1.1.222
   NADP + PLCT ⇌ H+ + NADPH + Phenylpyruvate  (cytosol)
   Genes: NC_019748_1_2325926_2324946
   MetaNetX MNXR106956

6. 4-hydroxyphenyllactate:NAD+ oxidoreductase, EC 1.1.1.110, 1.1.1.222
   NAD + HPL ⇌ H+ + NADH + p-hydroxyphenylpyruvate  (cytosol)
   Genes: NC_019748_1_2325926_2324946
   KEGG R03336; MetaNetX MNXR94842

7. (R)-3-(4-hydroxyphenyl)lactate:NAD+ 2-oxidoreductase, EC 1.1.1.110, 1.1.1.222
   NAD + (R)-3-(4-Hydroxyphenyl)lactate ⇌ H+ + NADH + p-hydroxyphenylpyruvate  (cytosol)
   Genes: NC_019748_1_2325926_2324946
   KEGG R03337; MetaNetX MNXR108103

8. 4-Hydroxyphenyllactate:NADP+ oxidoreductase, EC 1.1.1.110, 1.1.1.222
   NADP + HPL ⇌ H+ + NADPH + p-hydroxyphenylpyruvate  (cytosol)
   Genes: NC_019748_1_2325926_2324946
   KEGG R03338; MetaNetX MNXR108104

9. (R)-3-(4-hydroxyphenyl)lactate:NADP+ 2-oxidoreductase, EC 1.1.1.110, 1.1.1.222
   NADP + (R)-3-(4-Hydroxyphenyl)lactate ⇌ H+ + NADPH + p-hydroxyphenylpyruvate  (cytosol)
   Genes: NC_019748_1_2325926_2324946
   KEGG R03339; MetaNetX MNXR108105

10. (E)-cinnamoyl-CoA:(R)-phenyllactate CoA-transferase, EC 2.8.3.17
   H+ + PLCT + Cinnamoyl-CoA → (E)-Cinnamate + (R)-Phenyllactyl-CoA  (cytosol)
   KEGG R07796; MetaNetX MNXR111381

11. 3-(aryl)acryloyl-CoA:(R)-3-(aryl)lactate CoA-transferase, EC 2.8.3.17
   Indolelactate + (E)-3-(indol-3-yl)acryloyl-CoA ⇌ (R)-3-(indol-3-yl)lactoyl-CoA + (2E)-3-(1H-indol-3-yl)prop-2-enoate  (cytosol)

12. 3-(aryl)acryloyl-CoA:(R)-3-(aryl)lactate CoA-transferase, EC 2.8.3.17
   4-Coumaroyl-CoA + (R)-3-(4-Hydroxyphenyl)lactate ⇌ 4-Coumarate + (2R)-2-hydroxy-3-(4-hydroxyphenyl)propanoyl-CoA  (cytosol)

Genes: NC_019748_1_1946043_1944889, NC_019748_1_2325926_2324946